Nucleotide sugar metabolism in Helicobacter pylori Hp H 44
Subsystem of AGORA2 Helicobacter pylori Hp H 44, a genome-scale metabolic model of Helicobacter pylori Hp H 44, version 2.01. It holds 4 reactions and 2 genes.
Reactions are grouped by the subsystem they have in other AGORA2 strains.

- D-Glucose 1-phosphate + GTP + H+ -> GDP-glucose + Diphosphate in the cytoplasm. GTP:alpha-D-glucose-1-phosphate guanylyltransferase, encoded by AYS73_RS01495.
- dTTP + D-Glucose 1-phosphate + H+ -> dTDP-glucose(2-) + Diphosphate in the cytoplasm. Glucose-1-Phosphate Thymidylyltransferase (EC 2.7.7.24), no gene assigned.
- dTDP-glucose(2-) -> dTDP-4-dehydro-6-deoxy-alpha-D-glucose(2-) + H2O in the cytoplasm. DTDPglucose 4, 6-Dehydratase (EC 4.2.1.46), no gene assigned.
- L-glutamate + UDP-4-ketopentose <-> 2-Oxoglutarate + UDP-4-amino-4-deoxy-L-arabinose in the cytoplasm. UDP-4-amino-4-deoxy-L-arabinose--oxoglutarate aminotransferase, encoded by WP_000712888.1.